model_glucose_p_val_ethanol (bioasp/seed2lp): Inorganic Ion Transport and Metabolism
Organism: Escherichia coli str. K-12 substr. MG1655
112 reactions and 82 genes.
The model file names no subsystems; reactions are grouped by the subsystem or pathway that their identifiers have in BiGG, VMH, KEGG or MetaCyc, so a group may be only a fragment of its pathway.

- Silver [cytosol] + H+ [extracellular space] → Silver [extracellular space] + H+ [cytosol]. Silver transport out via proton antiport, encoded by cusC [b0572] and cusF [b0573] and cusB [b0574] and cusA [b0575].
- Calcium [cytosol] + Sodium [periplasm] ⇌ Calcium [periplasm] + Sodium [cytosol]. Calcium / sodium antiporter (1:1), encoded by yrbG [b3196].
- Calcium [cytosol] + H+ [periplasm] → Calcium [periplasm] + H+ [cytosol]. Calcium (Ca+2) transport out via proton antiport (periplasm), encoded by chaA [b1216].
- 2 Chloride [periplasm] + H+ [cytosol] → 2 Chloride [cytosol] + H+ [periplasm]. Chloride transport out via proton antiport (2:1) (periplasm), encoded by clcA [b0155] or clcB [b1592].
- 2 Coprogen + FADH2 → 2 Coprogen unloaded (no Fe(III)) + FAD + 2 Fe2+ + 2 H+ in the cytosol. Coprogen(Fe(III)) reductase, no gene assigned.
- Coprogen unloaded (no Fe(III)) [cytosol] + H+ [periplasm] → Coprogen unloaded (no Fe(III)) [periplasm] + H+ [cytosol]. Coprogen unloaded secretion, no gene assigned.
- Coprogen unloaded (no Fe(III)) [periplasm] + H+ [periplasm] → Coprogen unloaded (no Fe(III)) [extracellular space] + H+ [cytosol]. Coprogen unloaded secretion (extracellular), no gene assigned.
- Coprogen unloaded (no Fe(III)) + Iron (Fe3+) → Coprogen in the extracellular space. Coprogen Fe-loading reaction (spontaneaous), spontaneous (no gene).
- Fe2+ [cytosol] + H+ [periplasm] → Fe2+ [periplasm] + H+ [cytosol]. Iron (Fe+2) transport out via proton antiport (periplasm), encoded by fieF [b3915].
- ATP [cytosol] + Fe2+ [periplasm] + H2O [cytosol] → ADP [cytosol] + Fe2+ [cytosol] + H+ [cytosol] + Phosphate [cytosol]. Iron (II) transport via ABC system (periplasm), encoded by feoB [b3409].
- Fe2+ [periplasm] + H+ [periplasm] → Fe2+ [cytosol] + H+ [cytosol]. Iron (II) transport in via proton symport (periplasm), encoded by mntH [b2392].
- Fe2+ [periplasm] → Fe2+ [cytosol]. Iron (+2) transport in via permease (no H+), encoded by zupT [b3040].
- 4 Fe2+ + 4 H+ + O2 → 4 Iron (Fe3+) + 2 H2O in the periplasm. Ferroxidase (EC 1.16.3.1), encoded by cueO [b0123].
- ATP [cytosol] + Iron (Fe3+) [periplasm] + H2O [cytosol] → ADP [cytosol] + Iron (Fe3+) [cytosol] + H+ [cytosol] + Phosphate [cytosol]. Iron (III) transport via ABC system (periplasm to cytoplasm) (EC 3.6.3.30), no gene assigned.
- 2 Coprogen + Reduced FMN → 2 Coprogen unloaded (no Fe(III)) + 2 Fe2+ + FMN + 2 H+ in the cytosol. Coprogen(Fe(III)) reductase, no gene assigned.
- 2 Coprogen + Reduced riboflavin → 2 Coprogen unloaded (no Fe(III)) + 2 Fe2+ + 2 H+ + Riboflavin in the cytosol. Coprogen(Fe(III)) reductase, no gene assigned.
- Hydrogen cyanide + Thiosulfate → H+ + Sulfite + Thiocyanate in the periplasm. Cyanide sulfurtransferase (periplasmic) (EC 2.8.1.1), encoded by pspE [b1308].
- 2 Aerobactin + FADH2 → 2 Aerobactin minus Fe3 + FAD + 2 Fe2+ + 2 H+ in the cytosol. Aerobactin reductase, no gene assigned.
- Aerobactin minus Fe3 [cytosol] + H+ [periplasm] → Aerobactin minus Fe3 [periplasm] + H+ [cytosol]. Aerobactin secretion (to periplasm), no gene assigned.
- 2 Aerobactin + Reduced FMN → 2 Aerobactin minus Fe3 + 2 Fe2+ + FMN + 2 H+ in the cytosol. Aerobactin reductase, no gene assigned.
- 2 Aerobactin + Reduced riboflavin → 2 Aerobactin minus Fe3 + 2 Fe2+ + 2 H+ + Riboflavin in the cytosol. Aerobactin reductase, no gene assigned.
- ATP [cytosol] + Cu+ [cytosol] + H2O [cytosol] → ADP [cytosol] + Cu+ [periplasm] + H+ [cytosol] + Phosphate [cytosol]. Copper (Cu +1) ABC transporter (periplasm) (EC 3.6.3.54), encoded by copA [b0484].
- 4 Cu+ + 4 H+ + O2 → 4 Copper + 2 H2O in the periplasm. Cuprous Oxidase (Cu+1) (EC 1.16.3), encoded by cueO [b0123].
- Copper [periplasm] → Copper [cytosol]. Copper transport in via permease (no H+), encoded by zupT [b3040].
- ATP [cytosol] + Copper [cytosol] + H2O [cytosol] → ADP [cytosol] + Copper [periplasm] + H+ [cytosol] + Phosphate [cytosol]. Copper (Cu+2) ABC transporter (periplasm) (EC 3.6.3.4), encoded by zntA [b3469].
- Aerobactin minus Fe3 + Iron (Fe3+) → Aerobactin in the extracellular space. Aerobactin Fe-loading reaction (spontaneous), spontaneous (no gene).
- Reduced FMN + Isethionic acid + O2 → FMN + Glycolaldehyde + H2O + H+ + Sulfite in the cytosol. FMNH2-dependent monooxygenase (EC 1.14.14.5), encoded by ssuD [b0935].
- Reduced FMN + Methanesulfonate + O2 → Formaldehyde + FMN + H2O + H+ + Sulfite in the cytosol. FMNH2-dependent monooxygenase (methanesulfonate) (EC 1.14.14.34, 1.14.14.5), encoded by ssuD [b0935].
- Ethanesulfonate + Reduced FMN + O2 → Acetaldehyde + FMN + H2O + H+ + Sulfite in the cytosol. FMNH2-dependent monooxygenase (ethanesulfonate), encoded by ssuD [b0935].
- Butanesulfonate + Reduced FMN + O2 → Butanal + FMN + H2O + H+ + Sulfite in the cytosol. FMNH2-dependent monooxygenase (butanesulfonate) (EC 1.14.14.5), encoded by ssuD [b0935].
- Reduced FMN + O2 + Sulfoacetate → FMN + Glyoxylate + H2O + H+ + Sulfite in the cytosol. FMNH2-dependent monooxygenase (sulfoacetate), encoded by ssuD [b0935].
- ATP [cytosol] + Fe(III)dicitrate [periplasm] + H2O [cytosol] → ADP [cytosol] + 2 Citrate [cytosol] + Iron (Fe3+) [cytosol] + H+ [cytosol] + Phosphate [cytosol]. Iron transport from ferric-dicitrate via ABC system (periplasm), encoded by fecB [b4290] and fecC [b4289] and fecD [b4288] and fecE [b4287].
- ATP [cytosol] + Ferric 2,3-dihydroxybenzoylserine [periplasm] + H2O [cytosol] → ADP [cytosol] + Ferric 2,3-dihydroxybenzoylserine [cytosol] + H+ [cytosol] + Phosphate [cytosol]. Ferric 2,3-dihydroxybenzoylserine transport via ABC system (periplasm), encoded by fepB [b0592] and fepC [b0588] and fepD [b0590] and fepG [b0589].
- Ferric 2,3-dihydroxybenzoylserine → 2,3-dihydroxybenzoylserine + Iron (Fe3+) in the cytosol. Release of Fe(III) from ferric 2,3-dihydroxybenzoylserine, no gene assigned.
- ATP [cytosol] + Fe(III)hydroxamate [periplasm] + H2O [cytosol] → ADP [cytosol] + Fe(III)hydroxamate [cytosol] + H+ [cytosol] + Phosphate [cytosol]. Ferric-dicitrate transport via ABC system (periplasm), encoded by fhuB [b0153] and fhuC [b0151] and fhuD [b0152].
- FADH2 + 2 Fe(III)hydroxamate → FAD + 2 Fe2+ + 2 Fe(III)hydoxamate, unloaded + 2 H+ in the cytosol. Fe(III)hydroxamate reductase, no gene assigned.
- Fe(III)hydoxamate, unloaded [cytosol] + H+ [periplasm] → Fe(III)hydoxamate, unloaded [periplasm] + H+ [cytosol]. Fe(III)hydroxamate unloaded secretion, no gene assigned.
- Fe(III)hydoxamate, unloaded [periplasm] + H+ [periplasm] → Fe(III)hydoxamate, unloaded [extracellular space] + H+ [cytosol]. Fe(III)hydroxamate unloaded secretion (extracellular), no gene assigned.
- Iron (Fe3+) + Fe(III)hydoxamate, unloaded → Fe(III)hydroxamate in the extracellular space. Fe(III) hydroxamate Fe-loading reaction (spontaneaous), spontaneous (no gene).
- 2 Fe(III)hydroxamate + Reduced FMN → 2 Fe2+ + 2 Fe(III)hydoxamate, unloaded + FMN + 2 H+ in the cytosol. Fe(III)hydroxamate reductase, no gene assigned.
- 2 Fe(III)hydroxamate + Reduced riboflavin → 2 Fe2+ + 2 Fe(III)hydoxamate, unloaded + 2 H+ + Riboflavin in the cytosol. Fe(III)hydroxamate reductase, no gene assigned.
- Hydrogen sulfide + 2 O2 → 2 H+ + Sulfate in the cytosol. Hydrogen sulfide oxidation, no gene assigned.
- ATP [cytosol] + Ferrichrome [periplasm] + H2O [cytosol] → ADP [cytosol] + Ferrichrome [cytosol] + H+ [cytosol] + Phosphate [cytosol]. Ferrichrome transport via ABC system (periplasm) (EC 3.6.3.34), encoded by fhuB [b0153] and fhuC [b0151] and fhuD [b0152].
- FADH2 + 2 Ferrichrome → FAD + 2 Fe2+ + 2 Ferrichrome minus Fe(III) + 2 H+ in the cytosol. Ferrichrome reductase, no gene assigned.
- Ferrichrome minus Fe(III) [cytosol] + H+ [periplasm] → Ferrichrome minus Fe(III) [periplasm] + H+ [cytosol]. Ferrichrome (minus Fe) secretion (to periplasm), no gene assigned.
- Ferrichrome minus Fe(III) [periplasm] + H+ [periplasm] → Ferrichrome minus Fe(III) [extracellular space] + H+ [cytosol]. Ferrichrome (minus Fe) secretion (to extracellular), no gene assigned.
- Iron (Fe3+) + Ferrichrome minus Fe(III) → Ferrichrome in the extracellular space. Ferrichrome Fe(III)-loading reaction (spontaneous), spontaneous (no gene).
- 2 Ferrichrome + Reduced FMN → 2 Fe2+ + 2 Ferrichrome minus Fe(III) + FMN + 2 H+ in the cytosol. Ferrichrome reductase, no gene assigned.
- 2 Ferrichrome + Reduced riboflavin → 2 Fe2+ + 2 Ferrichrome minus Fe(III) + 2 H+ + Riboflavin in the cytosol. Ferrichrome reductase, no gene assigned.
- ATP [cytosol] + H2O [cytosol] + Mercury charged 2 [cytosol] → ADP [cytosol] + H+ [cytosol] + Mercury charged 2 [periplasm] + Phosphate [cytosol]. Mercury (Hg+2) ABC transporter (periplasm), encoded by zntA [b3469].
- H+ [periplasm] + Mercury charged 2 [cytosol] → H+ [cytosol] + Mercury charged 2 [periplasm]. Mercury (Hg+2) transport out via proton antiport (periplasm), encoded by fieF [b3915].
- ATP [cytosol] + Fe-enterobactin [periplasm] + H2O [cytosol] → ADP [cytosol] + Fe-enterobactin [cytosol] + H+ [cytosol] + Phosphate [cytosol]. Fe-enterobactin transport via ABC system (periplasm) (EC 3.6.3.34), encoded by fepB [b0592] and fepC [b0588] and fepD [b0590] and fepG [b0589].
- Fe-enterobactin + 3 H2O → 3 2,3-dihydroxybenzoylserine + Iron (Fe3+) + 3 H+ in the cytosol. Enterochelin Esterase (Fe containing), encoded by fes [b0585].
- FADH2 + 2 Fe-enterobactin → 2 Enterochelin + FAD + 2 Fe2+ + 2 H+ in the cytosol. Fe-enterobactin reduction (Fe(III)-unloading), no gene assigned.
- Enterochelin + 3 H2O → 3 2,3-dihydroxybenzoylserine + 3 H+ in the cytosol. Enterochelin Esterase (EC 3.1.1), encoded by fes [b0585].
- 2 Fe-enterobactin + Reduced FMN → 2 Enterochelin + 2 Fe2+ + FMN + 2 H+ in the cytosol. Fe-enterobactin reduction (Fe(III)-unloading), no gene assigned.
- 2 Fe-enterobactin + Reduced riboflavin → 2 Enterochelin + 2 Fe2+ + 2 H+ + Riboflavin in the cytosol. Fe-enterobactin reduction (Fe(III)-unloading), no gene assigned.
- Enterochelin [periplasm] + H+ [periplasm] → Enterochelin [extracellular space] + H+ [cytosol]. Enterochelin transport (secretion periplasm), encoded by tolC [b3035].
- Enterochelin + Iron (Fe3+) → Fe-enterobactin in the extracellular space. Enterobactin Fe(III) binding (spontaneous), spontaneous (no gene).
- ATP [cytosol] + Generic ferrioxamine-Fe-III [periplasm] + H2O [cytosol] → ADP [cytosol] + Generic ferrioxamine-Fe-III [cytosol] + H+ [cytosol] + Phosphate [cytosol]. Ferroxamine transport via ABC system (periplasm), encoded by fhuB [b0153] and fhuC [b0151] and fhuD [b0152].
- FADH2 + 2 Generic ferrioxamine-Fe-III → FAD + 2 Fe2+ + 2 Ferroxamine minus Fe(3) + 2 H+ in the cytosol. Ferroxamine reductase, encoded by fhuF [b4367].
- Ferroxamine minus Fe(3) [cytosol] + H+ [periplasm] → Ferroxamine minus Fe(3) [periplasm] + H+ [cytosol]. Ferroxamine (minus Fe3) secretion (to periplasm), no gene assigned.
- Ferroxamine minus Fe(3) [periplasm] + H+ [periplasm] → Ferroxamine minus Fe(3) [extracellular space] + H+ [cytosol]. Ferroxamine (minus Fe3) secretion (to extracellular), no gene assigned.
- Iron (Fe3+) + Ferroxamine minus Fe(3) → Generic ferrioxamine-Fe-III in the extracellular space. Ferroxamine Fe3-loading reaction (spontaneous), spontaneous (no gene).
- 2 Generic ferrioxamine-Fe-III + Reduced FMN → 2 Fe2+ + 2 Ferroxamine minus Fe(3) + FMN + 2 H+ in the cytosol. Ferroxamine reductase, encoded by fhuF [b4367].
- 2 Generic ferrioxamine-Fe-III + Reduced riboflavin → 2 Fe2+ + 2 Ferroxamine minus Fe(3) + 2 H+ + Riboflavin in the cytosol. Ferroxamine reductase, encoded by fhuF [b4367].
- 2 H+ [cytosol] + Magnesium [periplasm] ⇌ 2 H+ [periplasm] + Magnesium [cytosol]. Magnesium (Mg+2) transport in/out via proton antiport (periplasm), no gene assigned.
- Magnesium [periplasm] → Magnesium [cytosol]. Magnesium (+2) transport in via diffusion, encoded by corA [b3816].
- ATP [cytosol] + H2O [cytosol] + Magnesium [periplasm] → ADP [cytosol] + H+ [cytosol] + Magnesium [cytosol] + Phosphate [cytosol]. Magnesium (Mg+2) ABC transporter (ubtake, periplasm) (EC 3.6.3.2), encoded by mgtA [b4242].
- ATP [cytosol] + H2O [cytosol] + Molybdate [periplasm] → ADP [cytosol] + H+ [cytosol] + Molybdate [cytosol] + Phosphate [cytosol]. Molybdate transport via ABC system (periplasm) (EC 3.6.3.29), encoded by (modA [b0763] and modB [b0764] and modC [b0765]) or (cysA [b2422] and cysU [b2424] and cysW [b2423] and sbp [b3917]) or (cysA [b2422] and cysP [b2425] and cysU [b2424] and cysW [b2423]).
- Ammonium [periplasm] ⇌ Ammonium [cytosol]. Ammonia reversible transport (periplasm), encoded by amtB [b0451] (can also be spontaneous).
- Nitrous oxide [periplasm] ⇌ Nitrous oxide [cytosol]. Nitrious oxide transport (diffusion), spontaneous (no gene).
- 3 H+ [periplasm] + 2 Sodium [cytosol] → 3 H+ [cytosol] + 2 Sodium [periplasm]. Sodium proton antiporter (H:NA is 1.5) (periplasm), encoded by nhaB [b1186].
- 2 H+ [periplasm] + Sodium [cytosol] → 2 H+ [cytosol] + Sodium [periplasm]. Sodium proton antiporter (H:NA is 2) (periplasm), encoded by nhaA [b0019].
- H+ [periplasm] + Sodium [cytosol] → H+ [cytosol] + Sodium [periplasm]. Sodium transport out via proton antiport (cytoplasm to periplasm), encoded by mdfA [b0842] or chaA [b1216].
- Nitric oxide [periplasm] ⇌ Nitric oxide [cytosol]. NO transport (diffusion), spontaneous (no gene).
- O2 [periplasm] ⇌ O2 [cytosol]. O2 transport via diffusion (periplasm), spontaneous (no gene).
- H+ [periplasm] + Phosphate [periplasm] ⇌ H+ [cytosol] + Phosphate [cytosol]. Phosphate reversible transport via symport (periplasm), encoded by pitB [b2987] or pitA [b3493].
- ATP [cytosol] + H2O [cytosol] + Phosphate [periplasm] → ADP [cytosol] + H+ [cytosol] + 2 Phosphate [cytosol]. Phosphate transport via ABC system (uptake, periplasm) (EC 3.6.3.27), encoded by pstA [b3726] and pstB [b3725] and pstC [b3727] and pstS [b3728].
- 2 H+ [periplasm] + Selenate [periplasm] → 2 H+ [cytosol] + Selenate [cytosol]. Selenate transport via proton symport (periplasm), encoded by cysA [b2422] and cysP [b2425] and cysU [b2424] and cysW [b2423].
- Menaquinol 8 + Selenate → H2O + Menaquinone 8 + Selenite in the cytosol. Selenate reductase, encoded by ynfE [b1587] and ynfF [b1588] and ynfG [b1589] and ynfH [b1590].
- 4 Reduced glutathione + 2 H+ + Selenite → Selenodiglutathione + Oxidized glutathione + 3 H2O in the cytosol. Selenate glutathione reductase, no gene assigned.
- Selenodiglutathione + H+ + NADPH → Glutathiolselenolate + Reduced glutathione + NADP+ in the cytosol. Selenate glutathione reductase II, no gene assigned.
- Glutathiolselenolate + NADPH → Reduced glutathione + NADP+ + Selenide in the cytosol. Selenate glutathione reductase III, no gene assigned.
- Arsenate + 2 Reduced glutathione → Arsenite + Oxidized glutathione + H2O in the cytosol. Arsenate reductase (EC 1.20.4.1), encoded by arsC [b3503] and grxB [b1064].
- H+ [periplasm] + Selenite [periplasm] → H+ [cytosol] + Selenite [cytosol]. Selenite transport via proton symport (periplasm), encoded by cysA [b2422] and cysP [b2425] and cysU [b2424] and cysW [b2423].
- Sulfur dioxide [periplasm] ⇌ Sulfur dioxide [cytosol]. SO2 transport via diffusion (periplasm), spontaneous (no gene).
- H+ [periplasm] + Sulfate [periplasm] → H+ [cytosol] + Sulfate [cytosol]. Sulfate transport in via proton symport (periplasm to cytoplasm), encoded by dauA [b1206].
- ATP [cytosol] + H2O [cytosol] + Sulfate [periplasm] → ADP [cytosol] + H+ [cytosol] + Phosphate [cytosol] + Sulfate [cytosol]. Sulfate transport via ABC system (periplasm) (EC 3.6.3.25), encoded by (cysA [b2422] and cysP [b2425] and cysU [b2424] and cysW [b2423]) or (modA [b0763] and modB [b0764] and modC [b0765]) or (cysA [b2422] and cysU [b2424] and cysW [b2423] and sbp [b3917]).
- ATP [cytosol] + H2O [cytosol] + Thiosulfate [periplasm] → ADP [cytosol] + H+ [cytosol] + Phosphate [cytosol] + Thiosulfate [cytosol]. Thiosulfate transport via ABC system (periplasm) (EC 3.6.3.25), encoded by (cysA [b2422] and cysP [b2425] and cysU [b2424] and cysW [b2423]) or (cysA [b2422] and cysU [b2424] and cysW [b2423] and sbp [b3917]).
- ATP [cytosol] + H2O [cytosol] + Tungstate [periplasm] → ADP [cytosol] + H+ [cytosol] + Phosphate [cytosol] + Tungstate [cytosol]. Tungstate transport via ABC system (periplasm) (EC 3.6.3.55), encoded by modA [b0763] and modB [b0764] and modC [b0765].
- ATP [cytosol] + Cadmium [cytosol] + H2O [cytosol] → ADP [cytosol] + Cadmium [periplasm] + H+ [cytosol] + Phosphate [cytosol]. Cadmium (Cd+2) ABC transporter (periplasm) (EC 3.6.3.46, 3.6.3.3), encoded by zntA [b3469].
- Cadmium [periplasm] → Cadmium [cytosol]. Cadmium (+2) transport in via permease (no H+), encoded by zupT [b3040].
- Cadmium [cytosol] + H+ [periplasm] → Cadmium [periplasm] + H+ [cytosol]. Cadmium (Cd+2) transport out via proton antiport (periplasm), encoded by fieF [b3915] or zitB [b0752].
- ATP [cytosol] + Co2+ [cytosol] + H2O [cytosol] → ADP [cytosol] + Co2+ [periplasm] + H+ [cytosol] + Phosphate [cytosol]. Cobalt (Co+2) ABC transporter (periplasm), encoded by zntA [b3469].
- Co2+ [periplasm] → Co2+ [cytosol]. Cobalt transport in via permease (no H+), encoded by zupT [b3040] or corA [b3816].
- Co2+ [cytosol] + H+ [periplasm] → Co2+ [periplasm] + H+ [cytosol]. Cobalt (Co+2) transport out via proton antiport (periplasm), encoded by zitB [b0752] or fieF [b3915].
- ATP [cytosol] + H2O [cytosol] + Potassium [periplasm] → ADP [cytosol] + H+ [cytosol] + Potassium [cytosol] + Phosphate [cytosol]. Potassium ABC transporter (periplasm) (EC 3.6.3.10, 3.6.3.12), encoded by (kdpA [b0698] and kdpB [b0697] and kdpC [b0696]) or (kdpA [b0698] and kdpB [b0697] and kdpC [b0696] and kdpF [b4513]).
- H+ [periplasm] + Potassium [cytosol] → H+ [cytosol] + Potassium [periplasm]. Potassium transport out via proton antiport (periplasm), encoded by chaA [b1216] or mdfA [b0842] or kefB [b3350] or kefC [b0047].
- H+ [periplasm] + Potassium [periplasm] → H+ [cytosol] + Potassium [cytosol]. Potassium transport in via proton symport (periplasm), encoded by (sapD [b1291] and trkA [b3290] and trkH [b3849]) or kch [b1250] or (sapD [b1291] and trkA [b3290] and trkG [b1363]) or kup [b3747].
- H+ [periplasm] + Manganese [cytosol] → H+ [cytosol] + Manganese [periplasm]. Manganese (Mn+2) transport out via proton antiport (periplasm), encoded by fieF [b3915] or zitB [b0752].
- Manganese [periplasm] → Manganese [cytosol]. Manganese transport in via permease (no H+), encoded by zupT [b3040].
- ATP [cytosol] + H2O [cytosol] + Nickel [cytosol] → ADP [cytosol] + H+ [cytosol] + Nickel [periplasm] + Phosphate [cytosol]. Nickle (Ni+2) ABC transporter (periplasm) (EC 3.6.3.24), encoded by zntA [b3469].
- Nickel [periplasm] → Nickel [cytosol]. Nickel (+2) transport in via permease (no H+), encoded by corA [b3816].
- H+ [periplasm] + Nickel [cytosol] → H+ [cytosol] + Nickel [periplasm]. Nickle (Ni+2) transport out via proton antiport (periplasm), encoded by fieF [b3915] or zitB [b0752].
- ATP [cytosol] + H2O [cytosol] + Nickel [periplasm] → ADP [cytosol] + H+ [cytosol] + Nickel [cytosol] + Phosphate [cytosol]. Nickel transport via ABC system (uptake, periplasm) (EC 3.6.3.24), encoded by (nikA [b3476] and nikB [b3477] and nikC [b3478] and nikD [b3479] and nikE [b3480]) or mgtA [b4242].
- H+ [periplasm] + Nitrite [periplasm] ⇌ H+ [cytosol] + Nitrite [cytosol]. Nitrite transport in via proton symport, reversible (periplasm), encoded by nirC [b3367] or narK [b1223].
- Nitrite [cytosol] + Nitrate [periplasm] → Nitrite [periplasm] + Nitrate [cytosol]. Nitrate transport in via nitrite antiport (periplasm), encoded by narK [b1223] or narU [b1469].
- ATP [cytosol] + H2O [cytosol] + Zinc [cytosol] → ADP [cytosol] + H+ [cytosol] + Phosphate [cytosol] + Zinc [periplasm]. Zinc (Zn+2) ABC transporter, efflux (periplasm) (EC 3.6.3.5), encoded by zntA [b3469].
- Zinc [periplasm] → Zinc [cytosol]. Zinc transport in via permease (no H+), encoded by zupT [b3040].
- H+ [periplasm] + Zinc [cytosol] → H+ [cytosol] + Zinc [periplasm]. Zinc (Zn+2) transport out via proton antiport (periplasm), encoded by fieF [b3915] or zitB [b0752].
- ATP [cytosol] + H2O [cytosol] + Zinc [periplasm] → ADP [cytosol] + H+ [cytosol] + Phosphate [cytosol] + Zinc [cytosol]. Zinc (Zn+2) transport via ABC system (periplasm) (EC 3.6.3.5), encoded by znuA [b1857] and znuB [b1859] and znuC [b1858].

Genes: cusC, cusF, cusB, cusA, yrbG, arsC, grxB, zntA, fieF, zitB, zupT, chaA, clcA, clcB, corA, pspE, cueO, copA, fes, ssuD, feoB, mntH, fecB, fecC, fecD, fecE, fepB, fepC, fepD, fepG, fhuB, fhuC, fhuD, tolC, fhuF, kdpA, kdpB, kdpC, kdpF, sapD, trkA, trkH, kch, trkG, kup, mdfA, kefB, kefC, mgtA, modA, modB, modC, cysA, cysU, cysW, sbp, cysP, amtB, nikA, nikB, nikC, nikD, nikE, nirC, narK, nhaB, narU, nhaA, pitB, pitA, pstA, pstB, pstC, pstS, ynfE, ynfF, ynfG, ynfH, dauA, znuA, znuB, znuC